Propanoate metabolism in Dyadobacter beijingensis DSM 21582
Subsystem of AGORA 1.03 Dyadobacter beijingensis DSM 21582, a genome-scale metabolic model of Dyadobacter beijingensis DSM 21582. It holds 7 reactions and 9 genes.

1. Acetoacetyl Coenzyme A:Acetate Coa-Transferase, EC 6.2.1.16
   acetoacetate + ATP + CoA -> Acetoacetyl-CoA + AMP + Diphosphate  (cytosol)
   Genes: g.29596.CDS.6122 or ((g.29596.CDS.5965 or g.29596.CDS.5138 or g.29596.CDS.46) and unknown gene)

2. Acetate Coenzyme A Ligase (ADP-Forming), EC 6.2.1.13
   ATP + CoA + propionate -> ADP + phosphate + Propanoyl-CoA  (cytosol)
   Genes: g.29596.CDS.2875 and unknown gene

3. S 2 Methyl 3 oxopropanoyl CoA pyruvate carboxyltransferase
   (S)-methylmalonyl-CoA(5-) + pyruvate <-> Oxaloacetate + Propanoyl-CoA  (cytosol)
   Genes: g.29596.CDS.329

4. Malonyl CoA pyruvate carboxytransferase
   Malonyl-CoA + pyruvate <-> Acetyl-CoA + Oxaloacetate  (cytosol)
   Genes: g.29596.CDS.329

5. (S)-Methylmalonyl-CoA hydrolase
   H2O + (S)-methylmalonyl-CoA(5-) -> Methylmalonate + CoA + H+  (cytosol)
   Genes: g.29596.CDS.1500

6. Methylmalonyl-CoA mutase
   Succinyl-CoA <-> (R)-methylmalonyl-CoA(5-)  (cytosol)
   Genes: g.29596.CDS.4967

7. 3-Oxopropanoate:NADP+ oxidoreductase (decarboxylating, CoA-acetylating)
   CoA + 3-oxopropanoate + NADP+ <-> H+ + Malonyl-CoA + NADPH  (cytosol)
   Genes: g.29596.CDS.4742

Genes: g.29596.CDS.6122, g.29596.CDS.5965, g.29596.CDS.5138, g.29596.CDS.46, g.29596.CDS.2875, g.29596.CDS.329, g.29596.CDS.1500, g.29596.CDS.4967, g.29596.CDS.4742